One subsystem of AGORA2 Clostridium clostridioforme 90A4, a genome-scale metabolic model of Clostridium clostridioforme 90A4, version 2.01: 29 reactions and 76 genes.

1. 2-dehydro-3-deoxy-D-pentonate aldolase
   2-Dehydro-3-deoxy-L-pentonate <-> glycolaldehyde + Pyruvate  (cytosol)
   Genes: WP_002586314.1 or WP_002583648.1

2. 2-Dehydro-3-deoxy-D-fuconate glycolaldehyde
   2-Dehydro-3-deoxy-D-fuconate <-> (R)-lactaldehyde + Pyruvate  (cytosol)
   Genes: WP_002586314.1 or WP_002583648.1

3. lacaldehyde reductase (R-propane-1,2-diol forming), EC 1.1.1.77
   H+ + (R)-lactaldehyde + NADH <-> (R)-propane-1,2-diol + NAD+  (cytosol)
   Genes: HMPREF1081_RS03075 or WP_002588386.1

4. arabinose-5-phosphate isomerase, EC 5.3.1.13
   D-ribulose 5-phosphate(2-) <-> D-Arabinose 5-phosphate  (cytosol)
   Genes: HMPREF1081_RS03280

5. D-Arabinonate hydro-lyase
   D-Arabinonate <-> 2-Dehydro-3-deoxy-D-xylonate + H2O  (cytosol)
   Genes: WP_002585565.1 or HMPREF1081_RS25705

6. altronate hydrolase, EC 4.2.1.7
   D-Altronate -> 2-Dehydro-3-deoxy-D-gluconate + H2O  (cytosol)
   Genes: WP_002589215.1 or HMPREF1081_RS27335 or WP_038259771.1

7. 2-dehydro-3-deoxygluconokinase, EC 2.7.1.178, 2.7.1.45
   2-Dehydro-3-deoxy-D-gluconate + ATP -> 2-Dehydro-3-deoxy-D-gluconate 6-phosphate + ADP + H+  (cytosol)
   Genes: HMPREF1081_RS27355 or HMPREF1081_RS27350

8. 2-deoxy-D-gluconate 3-dehydrogenase
   2-Dehydro-3-deoxy-D-gluconate + NAD+ <-> 2,5-Diketo-3-deoxy-D-gluconate + H+ + NADH  (cytosol)
   Genes: HMPREF1081_RS01515 or WP_002586687.1 or WP_002588698.1 or HMPREF1081_RS11670 or HMPREF1081_RS19110 or HMPREF1081_RS03290 or HMPREF1081_RS22365

9. L-arabinose isomerase, EC 5.3.1.4
   L-arabinose <-> L-Ribulose  (cytosol)
   Genes: (HMPREF1081_RS03530 or WP_002584266.1) or (HMPREF1081_RS06875 or HMPREF1081_RS26070 or HMPREF1081_RS08290 or WP_002584695.1)

10. 2-deoxy-D-gluconate 3-dehydrogenase
   2-Deoxy-D-gluconate + NAD+ <-> 3-Dehydro-2-deoxy-D-gluconate + H+ + NADH  (cytosol)
   Genes: HMPREF1081_RS22365 or HMPREF1081_RS03290 or HMPREF1081_RS19110 or WP_002588698.1 or WP_002586687.1 or HMPREF1081_RS01515 or HMPREF1081_RS11670

11. D ribose aldose ketose isomerase
   D-ribose <-> D-ribulose  (cytosol)
   Genes: HMPREF1081_RS15810

12. D-Gluconate:NAD+ 5-oxidoreductase
   D-gluconate + NAD+ <-> 5-Dehydro-D-gluconate + H+ + NADH  (cytosol)
   Genes: WP_002588074.1

13. D-Galactono-1,4-lactone hydroxyacylhydrolase
   gamma-D-Galactonolactone + H2O <-> D-Galactonate + H+  (cytosol)
   Genes: WP_002585483.1

14. ATP:D-galacturonate 1-phosphotransferase
   ATP + D-Galacturonate <-> ADP + D-Galacturonate 1-phosphate  (cytosol)
   Genes: HMPREF1081_RS27280

15. glucuronate isomerase (D-glucuronate), EC 5.3.1.12
   D-glucuronate <-> D-Fructuronate  (cytosol)
   Genes: (HMPREF1081_RS03920 or WP_002587697.1 or HMPREF1081_RS27325) or WP_002583534.1

16. Mannonate oxidoreductase, EC 1.1.1.57
   D-Mannonate + NAD+ <-> D-Fructuronate + H+ + NADH  (cytosol)
   Genes: HMPREF1081_RS17880 or WP_049589414.1 or HMPREF1081_RS03270 or HMPREF1081_RS16270

17. glucuronate isomerase (D-galacturonate), EC 5.3.1.12
   D-Galacturonate <-> D-Tagaturonate  (cytosol)
   Genes: (HMPREF1081_RS03920 or HMPREF1081_RS27325 or WP_002587697.1) or WP_002583534.1

18. tagaturonate reductase, EC 1.1.1.58
   D-Altronate + NAD+ <-> H+ + NADH + D-Tagaturonate  (cytosol)
   Genes: (HMPREF1081_RS05995 or HMPREF1081_RS28250) or (WP_002587306.1 or WP_002585978.1)

19. Lyxose isomerase, EC 5.3.1.15
   L-Lyxose -> L-xylulose  (cytosol)
   Genes: WP_002584190.1

20. Rhamnulokinase, EC 2.7.1.5
   ATP + L-xylulose <-> ADP + H+ + L-Xylulose 1-phosphate  (cytosol)
   Genes: WP_002587565.1 or HMPREF1081_RS23335 or HMPREF1081_RS26630

21. D-mannonate hydrolyase, EC 4.2.1.8
   D-Mannonate -> 2-Dehydro-3-deoxy-D-gluconate + H2O  (cytosol)
   Genes: WP_002588425.1 or HMPREF1081_RS23265 or HMPREF1081_RS03265 or WP_002586866.1 or HMPREF1081_RS00540

22. L-ribulose-5-phosphate 3-epimerase, EC 5.1.3.22, 5.-.-.-
   L-Ribulose 5-phosphate <-> L-Xylulose 5-phosphate  (cytosol)
   Genes: 999405.4.1279_38.peg or 999405.4.3997_38.peg or 999405.4.5058_38.peg or 999405.4.831_38.peg

23. L-ribulose-phosphate 4-epimerase, EC 5.1.3.4
   L-Ribulose 5-phosphate <-> D-xylulose 5-phosphate(2-)  (cytosol)
   Genes: HMPREF1081_RS03540 or HMPREF1081_RS16980 or HMPREF1081_RS14000 or WP_002584264.1 or HMPREF1081_RS12820

24. UDP galactose:undecaprenyl-phosphate galactose phosphotransferase
   Undecaprenyl phosphate + UDP-D-galactose(2-) <-> alpha-D-Galactosyl-diphosphoundecaprenol + UMP  (cytosol)
   Genes: HMPREF1081_RS02870 or HMPREF1081_RS05965 or HMPREF1081_RS09770

25. UDP-glucose 4,6-hydro-lyase (UDP-4-dehydro-6-deoxy-D-glucose-forming)
   UDPglucose <-> H2O + UDP-4-dehydro-6-deoxy-D-glucose  (cytosol)
   Genes: WP_002588425.1 or HMPREF1081_RS23265 or HMPREF1081_RS03265 or HMPREF1081_RS00540 or WP_002586866.1

26. UDPglucoseNAD+ oxidoreductase, EC 1.1.1.22
   H2O + 2 NAD+ + UDPglucose <-> 3 H+ + 2 NADH + UDP-D-glucuronate  (cytosol)
   Genes: HMPREF1081_RS09990

27. xylose isomerase, EC 5.3.1.5
   aldehydo-D-xylose <-> D-xylulose  (cytosol)
   Genes: (WP_002588454.1 or HMPREF1081_RS07095 or WP_002586145.1 or WP_002586102.1 or WP_002588174.1 or WP_002588548.1 or WP_002586103.1) or (WP_002585462.1 or HMPREF1081_RS06660 or HMPREF1081_RS13215)

28. 3-Dehydro-L-gulonate:NAD+ 2-oxidoreductase, EC 1.1.1.130
   3-dehydro-L-gulonate + NADP+ <-> (4R,5S)-4,5,6-trihydroxy-2,3-dioxohexanoate + H+ + NADPH  (cytosol)
   Genes: (WP_002587651.1 or WP_002586867.1 or HMPREF1081_RS27080) or (WP_002587651.1 or HMPREF1081_RS27080 or WP_002586867.1)

29. 2,3 dioxo-L-gulonate reductase, EC 1.1.1.-
   (4R,5S)-4,5,6-trihydroxy-2,3-dioxohexanoate + H+ + NADH -> 3-dehydro-L-gulonate + NAD+  (cytosol)
   Genes: (WP_002587651.1 or HMPREF1081_RS27080 or WP_002586867.1) or (HMPREF1081_RS27080 or WP_002586867.1 or WP_002587651.1)

Subsystem: Pentose and glucuronate interconversions